modelPP_Humantransferin (edkerk/pcSecYeastSpecies): Reactions with no subsystem (part 51 of 128)
Organism: Komagataella phaffii GS115
18083 reactions and 849 genes.

8494. PAS chr1-4 0629 OG M1 M8 GNG G4 GLOG Golgi O linked manosylation I sec KTR complex (PAS_chr1-4_0629_GLOG_Golgi_O_linked_manosylation_I_sec_KTR_complex)
   2 GDP-D-mannose + PAS_chr1-4_0629_OG_M1_M8_GNG_G4 → 2 GDP + PAS_chr1-4_0629_OG_M1_M8_GNG_G4_GOG_G1  (Golgi)

8495. PAS_chr1-4_0629_OG_M1_M8_GNG_G4_GOG_G1 Mature (PAS_chr1-4_0629_Mature)
   PAS_chr1-4_0629_OG_M1_M8_GNG_G4_GOG_G1 → PAS_chr1-4_0629_OG_M1_M8_GNG_G4_GOG_G1_mature  (Golgi)

8496. PAS chr1-4 0629 OG M1 M8 GLNG Golgi N linked glycosylation II sec Mnn2pB complex (PAS_chr1-4_0629_GLNG_Golgi_N_linked_glycosylation_II_sec_Mnn2pB_complex)
   0.4 GDP-D-mannose + PAS_chr1-4_0629_OG_M1_M8_GNG_G3 → 0.4 GDP + PAS_chr1-4_0629_OG_M1_M8_GNG_G4  (Golgi)

8497. PAS chr1-4 0629 OG M1 M8 GLNG Golgi N linked glycosylation II sec Mnn2pC complex (PAS_chr1-4_0629_GLNG_Golgi_N_linked_glycosylation_II_sec_Mnn2pC_complex)
   0.4 GDP-D-mannose + PAS_chr1-4_0629_OG_M1_M8_GNG_G3 → 0.4 GDP + PAS_chr1-4_0629_OG_M1_M8_GNG_G4  (Golgi)

8498. PAS_chr2-1_0039 folding into v (PAS_chr2-1_0039_folding_v)
   PAS_chr2-1_0039_peptide → PAS_chr2-1_0039_folding  (vacuole)

8499. sec_Arf1p_Sec3p_Sec5p_Sec6p_Sec8p_Sec10p_Sec15p_Exo70p_Exo84p_Sec4p_Chc1p_Clc1p_complex_formation
   PAS_chr3_1229_folding [vacuole] + PAS_chr2-2_0087_folding [Golgi] + PAS_chr1-4_0158_folding [cytoplasm] + PAS_chr1-4_0546_folding [cytoplasm] + PAS_chr1-4_0550_folding [cytoplasm] + PAS_chr1-4_0452_folding [cytoplasm] + PAS_chr2-1_0039_folding [vacuole] + PAS_chr1-4_0334_folding [cytoplasm] + PAS_chr2-1_0297_folding [cytoplasm] + PAS_chr4_0695_folding [cytoplasm] + PAS_chr4_0078_folding [cytoplasm] + PAS_chr3_0143_folding [cytoplasm] → sec_Arf1p_Sec3p_Sec5p_Sec6p_Sec8p_Sec10p_Sec15p_Exo70p_Exo84p_Sec4p_Chc1p_Clc1p_complex [cytoplasm]

8500. PAS_chr2-1_0039 Misfolding (PAS_chr2-1_0039_misfold_v)
   PAS_chr2-1_0039_folding → PAS_chr2-1_0039_misfolding  (vacuole)

8501. PAS_chr2-1_0039 Misfolding (PAS_chr2-1_0039_degradation_misfolding_v)
   PAS_chr2-1_0039_misfolding → PAS_chr2-1_0039_subunit  (vacuole)

8502. PAS_chr2-1_0287_degradation_misfolding_c
   PAS_chr2-1_0287_misfolding → PAS_chr2-1_0287_subunit  (cytoplasm)

8503. r_PAS_chr2-1_0287_subunit_degradation
   405 H2O + 405 ATP + PAS_chr2-1_0287_subunit → 405 H+ + 405 Phosphate + 13 L-Glutamine + 10 L-Glutamate + 405 ADP + 9 L-Methionine + 24 L-Serine + 14 L-Alanine + 9 L-Aspartate + 22 Glycine + 13 L-Asparagine + 14 L-Arginine + 5 L-Tryptophan + 28 L-Phenylalanine + 17 L-Lysine + 19 L-Tyrosine + 15 L-Threonine + 37 L-Leucine + 4 L-Histidine + 25 L-Valine + 11 L-Proline + 24 L-Isoleucine  (cytoplasm)

8504. PAS chr2-1 0287 OG M1 M8 GLNG Golgi N linked glycosylation I sec Och1p complex (PAS_chr2-1_0287_GLNG_Golgi_N_linked_glycosylation_I_sec_Och1p_complex)
   GDP-D-mannose + PAS_chr2-1_0287_OG_M1_M8 → GDP + PAS_chr2-1_0287_OG_M1_M8_GNG_G1  (Golgi)

8505. PAS chr2-1 0287 OG M1 M8 GLNG Golgi N linked glycosylation II sec MPOLI complex (PAS_chr2-1_0287_GLNG_Golgi_N_linked_glycosylation_II_sec_MPOLI_complex)
   1.8 GDP-D-mannose + PAS_chr2-1_0287_OG_M1_M8_GNG_G1 → 1.8 GDP + PAS_chr2-1_0287_OG_M1_M8_GNG_G2  (Golgi)

8506. PAS chr2-1 0287 OG M1 M8 GLNG Golgi N linked glycosylation III sec MPoLII complex (PAS_chr2-1_0287_GLNG_Golgi_N_linked_glycosylation_III_sec_MPoLII_complex)
   6 GDP-D-mannose + PAS_chr2-1_0287_OG_M1_M8_GNG_G2 → 6 GDP + PAS_chr2-1_0287_OG_M1_M8_GNG_G3  (Golgi)

8507. PAS chr2-1 0287 OG M1 M8 GLNG Golgi N linked glycosylation II sec Mnn2pA complex (PAS_chr2-1_0287_GLNG_Golgi_N_linked_glycosylation_II_sec_Mnn2pA_complex)
   0.2 GDP-D-mannose + PAS_chr2-1_0287_OG_M1_M8_GNG_G3 → 0.2 GDP + PAS_chr2-1_0287_OG_M1_M8_GNG_G4  (Golgi)

8508. PAS chr2-1 0287 OG M1 M8 GNG G4 GLOG Golgi O linked manosylation I sec KTR complex (PAS_chr2-1_0287_GLOG_Golgi_O_linked_manosylation_I_sec_KTR_complex)
   2 GDP-D-mannose + PAS_chr2-1_0287_OG_M1_M8_GNG_G4 → 2 GDP + PAS_chr2-1_0287_OG_M1_M8_GNG_G4_GOG_G1  (Golgi)

8509. PAS_chr2-1_0287_OG_M1_M8_GNG_G4_GOG_G1 Mature (PAS_chr2-1_0287_Mature)
   PAS_chr2-1_0287_OG_M1_M8_GNG_G4_GOG_G1 → PAS_chr2-1_0287_OG_M1_M8_GNG_G4_GOG_G1_mature  (Golgi)

8510. PAS chr2-1 0287 OG M1 M8 GLNG Golgi N linked glycosylation II sec Mnn2pB complex (PAS_chr2-1_0287_GLNG_Golgi_N_linked_glycosylation_II_sec_Mnn2pB_complex)
   0.2 GDP-D-mannose + PAS_chr2-1_0287_OG_M1_M8_GNG_G3 → 0.2 GDP + PAS_chr2-1_0287_OG_M1_M8_GNG_G4  (Golgi)

8511. PAS chr2-1 0287 OG M1 M8 GLNG Golgi N linked glycosylation II sec Mnn2pC complex (PAS_chr2-1_0287_GLNG_Golgi_N_linked_glycosylation_II_sec_Mnn2pC_complex)
   0.2 GDP-D-mannose + PAS_chr2-1_0287_OG_M1_M8_GNG_G3 → 0.2 GDP + PAS_chr2-1_0287_OG_M1_M8_GNG_G4  (Golgi)

8512. PAS_chr2-1_0379_degradation_misfolding_c
   PAS_chr2-1_0379_misfolding → PAS_chr2-1_0379_subunit  (cytoplasm)

8513. r_PAS_chr2-1_0379_subunit_degradation
   725 H2O + 725 ATP + PAS_chr2-1_0379_subunit → 725 H+ + 725 Phosphate + 22 L-Glutamine + 35 L-Glutamate + 725 ADP + 8 L-Methionine + 50 L-Serine + 29 L-Alanine + 39 L-Aspartate + 41 Glycine + 28 L-Asparagine + 17 L-Arginine + 4 L-Tryptophan + 26 L-Phenylalanine + 52 L-Lysine + 12 L-Tyrosine + 42 L-Threonine + 4 L-Cysteine + 56 L-Leucine + 7 L-Histidine + 43 L-Valine + 16 L-Proline + 28 L-Isoleucine  (cytoplasm)

8514. PAS chr2-1 0379 M8 GLNG Golgi N linked glycosylation I sec Och1p complex (PAS_chr2-1_0379_GLNG_Golgi_N_linked_glycosylation_I_sec_Och1p_complex)
   2 GDP-D-mannose + PAS_chr2-1_0379_M8 → 2 GDP + PAS_chr2-1_0379_M8_GNG_G1  (Golgi)

8515. PAS chr2-1 0379 M8 GLNG Golgi N linked glycosylation II sec MPOLI complex (PAS_chr2-1_0379_GLNG_Golgi_N_linked_glycosylation_II_sec_MPOLI_complex)
   3.6 GDP-D-mannose + PAS_chr2-1_0379_M8_GNG_G1 → 3.6 GDP + PAS_chr2-1_0379_M8_GNG_G2  (Golgi)

8516. PAS chr2-1 0379 M8 GLNG Golgi N linked glycosylation III sec MPoLII complex (PAS_chr2-1_0379_GLNG_Golgi_N_linked_glycosylation_III_sec_MPoLII_complex)
   12 GDP-D-mannose + PAS_chr2-1_0379_M8_GNG_G2 → 12 GDP + PAS_chr2-1_0379_M8_GNG_G3  (Golgi)

8517. PAS chr2-1 0379 M8 GLNG Golgi N linked glycosylation II sec Mnn2pA complex (PAS_chr2-1_0379_GLNG_Golgi_N_linked_glycosylation_II_sec_Mnn2pA_complex)
   0.4 GDP-D-mannose + PAS_chr2-1_0379_M8_GNG_G3 → 0.4 GDP + PAS_chr2-1_0379_M8_GNG_G4  (Golgi)

8518. PAS_chr2-1_0379_M8_GNG_G4 Mature (PAS_chr2-1_0379_Mature)
   PAS_chr2-1_0379_M8_GNG_G4 → PAS_chr2-1_0379_M8_GNG_G4_mature  (Golgi)

8519. PAS chr2-1 0379 M8 GLNG Golgi N linked glycosylation II sec Mnn2pB complex (PAS_chr2-1_0379_GLNG_Golgi_N_linked_glycosylation_II_sec_Mnn2pB_complex)
   0.4 GDP-D-mannose + PAS_chr2-1_0379_M8_GNG_G3 → 0.4 GDP + PAS_chr2-1_0379_M8_GNG_G4  (Golgi)

8520. PAS chr2-1 0379 M8 GLNG Golgi N linked glycosylation II sec Mnn2pC complex (PAS_chr2-1_0379_GLNG_Golgi_N_linked_glycosylation_II_sec_Mnn2pC_complex)
   0.4 GDP-D-mannose + PAS_chr2-1_0379_M8_GNG_G3 → 0.4 GDP + PAS_chr2-1_0379_M8_GNG_G4  (Golgi)

8521. PAS_chr2-1_0417_degradation_misfolding_c
   PAS_chr2-1_0417_misfolding → PAS_chr2-1_0417_subunit  (cytoplasm)

8522. r_PAS_chr2-1_0417_subunit_degradation
   763 H2O + 763 ATP + PAS_chr2-1_0417_subunit → 763 H+ + 763 Phosphate + 14 L-Glutamine + 39 L-Glutamate + 763 ADP + 11 L-Methionine + 48 L-Serine + 22 L-Alanine + 35 L-Aspartate + 25 Glycine + 37 L-Asparagine + 25 L-Arginine + 9 L-Tryptophan + 27 L-Phenylalanine + 35 L-Lysine + 27 L-Tyrosine + 44 L-Threonine + 8 L-Cysteine + 61 L-Leucine + 11 L-Histidine + 40 L-Valine + 38 L-Proline + 32 L-Isoleucine  (cytoplasm)

8523. PAS chr2-1 0417 OG M1 M8 GLNG Golgi N linked glycosylation I sec Och1p complex (PAS_chr2-1_0417_GLNG_Golgi_N_linked_glycosylation_I_sec_Och1p_complex)
   2 GDP-D-mannose + PAS_chr2-1_0417_OG_M1_M8 → 2 GDP + PAS_chr2-1_0417_OG_M1_M8_GNG_G1  (Golgi)

8524. PAS chr2-1 0417 OG M1 M8 GLNG Golgi N linked glycosylation II sec MPOLI complex (PAS_chr2-1_0417_GLNG_Golgi_N_linked_glycosylation_II_sec_MPOLI_complex)
   3.6 GDP-D-mannose + PAS_chr2-1_0417_OG_M1_M8_GNG_G1 → 3.6 GDP + PAS_chr2-1_0417_OG_M1_M8_GNG_G2  (Golgi)

8525. PAS chr2-1 0417 OG M1 M8 GLNG Golgi N linked glycosylation III sec MPoLII complex (PAS_chr2-1_0417_GLNG_Golgi_N_linked_glycosylation_III_sec_MPoLII_complex)
   12 GDP-D-mannose + PAS_chr2-1_0417_OG_M1_M8_GNG_G2 → 12 GDP + PAS_chr2-1_0417_OG_M1_M8_GNG_G3  (Golgi)

8526. PAS chr2-1 0417 OG M1 M8 GLNG Golgi N linked glycosylation II sec Mnn2pA complex (PAS_chr2-1_0417_GLNG_Golgi_N_linked_glycosylation_II_sec_Mnn2pA_complex)
   0.4 GDP-D-mannose + PAS_chr2-1_0417_OG_M1_M8_GNG_G3 → 0.4 GDP + PAS_chr2-1_0417_OG_M1_M8_GNG_G4  (Golgi)

8527. PAS chr2-1 0417 OG M1 M8 GNG G4 GLOG Golgi O linked manosylation I sec KTR complex (PAS_chr2-1_0417_GLOG_Golgi_O_linked_manosylation_I_sec_KTR_complex)
   2 GDP-D-mannose + PAS_chr2-1_0417_OG_M1_M8_GNG_G4 → 2 GDP + PAS_chr2-1_0417_OG_M1_M8_GNG_G4_GOG_G1  (Golgi)

8528. PAS_chr2-1_0417_OG_M1_M8_GNG_G4_GOG_G1 Mature (PAS_chr2-1_0417_Mature)
   PAS_chr2-1_0417_OG_M1_M8_GNG_G4_GOG_G1 → PAS_chr2-1_0417_OG_M1_M8_GNG_G4_GOG_G1_mature  (Golgi)

8529. PAS chr2-1 0417 OG M1 M8 GLNG Golgi N linked glycosylation II sec Mnn2pB complex (PAS_chr2-1_0417_GLNG_Golgi_N_linked_glycosylation_II_sec_Mnn2pB_complex)
   0.4 GDP-D-mannose + PAS_chr2-1_0417_OG_M1_M8_GNG_G3 → 0.4 GDP + PAS_chr2-1_0417_OG_M1_M8_GNG_G4  (Golgi)

8530. PAS chr2-1 0417 OG M1 M8 GLNG Golgi N linked glycosylation II sec Mnn2pC complex (PAS_chr2-1_0417_GLNG_Golgi_N_linked_glycosylation_II_sec_Mnn2pC_complex)
   0.4 GDP-D-mannose + PAS_chr2-1_0417_OG_M1_M8_GNG_G3 → 0.4 GDP + PAS_chr2-1_0417_OG_M1_M8_GNG_G4  (Golgi)

8531. PAS chr2-1 0433 ERAD misfold sec Kar2p complex (PAS_chr2-1_0433_misfold_ERAD_sec_Kar2p_complex)
   5 ATP + 5 H2O + PAS_chr2-1_0433 → 5 ADP + 5 Phosphate + 5 H+ + PAS_chr2-1_0433_misf  (endoplasmic reticulum)

8532. PAS_chr2-1_0433_ERAD2B
   PAS_chr2-1_0433_misf → PAS_chr2-1_0433_misf_G1  (endoplasmic reticulum)

8533. PAS_chr2-1_0433_ER no real function3 (PAS_chr2-1_0433_ERAD3B)
   PAS_chr2-1_0433_misf_G1 → PAS_chr2-1_0433_misf_G2  (endoplasmic reticulum)

8534. PAS_chr2-1_0433_ER no real function4 (PAS_chr2-1_0433_ERAD4B)
   PAS_chr2-1_0433_misf_G2 → PAS_chr2-1_0433_misf_G3  (endoplasmic reticulum)

8535. PAS chr2-1 0433 GPImisfoldII (PAS_chr2-1_0433_ERAD5B)
   PAS_chr2-1_0433_misf_G3 → PAS_chr2-1_0433_misf_G4  (endoplasmic reticulum)

8536. PAS chr2-1 0433 sec Ubc6p Ubc7p Hrd1p Hrd3p Der1p complex (PAS_chr2-1_0433_ERADM_sec_Ubc6p_Ubc7p_Hrd1p_Hrd3p_Der1p_complex)
   PAS_chr2-1_0433_misf_G4 → PAS_chr2-1_0433_misf_G5  (endoplasmic reticulum)

8537. PAS_chr2-1_0433_ERADM2_sec_Ubc6p_Ubc7p_Doa10p_complex
   PAS_chr2-1_0433_misf_G4 → PAS_chr2-1_0433_misf_G5  (endoplasmic reticulum)

8538. PAS_chr2-1_0433_cycle_accumulation
   PAS_chr2-1_0433_misf → PAS_chr2-1_0433_misf2  (endoplasmic reticulum)

8539. PAS chr2-1 0433 cycle accumulation sec acc kar2p complex (PAS_chr2-1_0433_cycle_accumulation_sec_acc_Kar2p_complex)
   50 ATP + 50 H2O + PAS_chr2-1_0433_misf2 → 50 ADP + 50 Phosphate + 50 H+ + PAS_chr2-1_0433_misfolding_acc  (endoplasmic reticulum)

8540. PAS chr2-1 0433 ERAD sec Dsk2p Rad23p Uba1p complex (PAS_chr2-1_0433_ERAD7C_sec_Dsk2p_Rad23p_Uba1p_complex)
   PAS_chr2-1_0433_misf_G6 → PAS_chr2-1_0433_misfolding  (cytoplasm)

8541. PAS_chr2-1_0433_degradation_misfolding_c
   PAS_chr2-1_0433_misfolding → PAS_chr2-1_0433_subunit  (cytoplasm)

8542. r_PAS_chr2-1_0433_subunit_degradation
   222 H2O + 222 ATP + PAS_chr2-1_0433_subunit → 222 H+ + 222 Phosphate + 12 L-Glutamine + 18 L-Glutamate + 222 ADP + 3 L-Methionine + 4 L-Serine + 13 L-Alanine + 7 L-Aspartate + 5 Glycine + 5 L-Asparagine + 13 L-Arginine + 2 L-Tryptophan + 8 L-Phenylalanine + 15 L-Lysine + 7 L-Tyrosine + 5 L-Threonine + L-Cysteine + 21 L-Leucine + 8 L-Valine + 8 L-Proline + 17 L-Isoleucine  (cytoplasm)

8543. PAS_chr2-1_0433_COPII_TransM_ERGL1B_sec_Sec12p_Sar1p_Sec23p_Sec24p_Bet1p_Bos1p_complex Pre budding complex forming for soluble proteins (PAS_chr2-1_0433_COPII_TransM_ERGL1B_sec_Sec12p_Sar1p_Sec23p_Sec24p_Bet1p_Bos1p_complex)
   H2O + GTP + PAS_chr2-1_0433 → Phosphate + H+ + GDP + PAS_chr2-1_0433_COP_coated  (endoplasmic reticulum)

8544. PAS_chr2-1_0433_COPII_TransM_ERGL1B_sec_Sec12p_Sar1p_Shl23p_Lst1p_Bet1p_Bos1p_complex Pre budding complex forming for soluble proteins (PAS_chr2-1_0433_COPII_TransM_ERGL1B_sec_Sec12p_Sar1p_Shl23p_Lst1p_Bet1p_Bos1p_complex)
   H2O + GTP + PAS_chr2-1_0433 → Phosphate + H+ + GDP + PAS_chr2-1_0433_COP_coated  (endoplasmic reticulum)

8545. PAS_chr2-1_0433 Mature (PAS_chr2-1_0433_Mature)
   PAS_chr2-1_0433 → PAS_chr2-1_0433_mature  (Golgi)

8546. PAS chr2-1 0546 ERAD misfold sec Kar2p complex (PAS_chr2-1_0546_misfold_ERAD_sec_Kar2p_complex)
   6 ATP + 6 H2O + PAS_chr2-1_0546 → 6 ADP + 6 Phosphate + 6 H+ + PAS_chr2-1_0546_misf  (endoplasmic reticulum)

8547. PAS_chr2-1_0546_ERAD2B
   PAS_chr2-1_0546_misf → PAS_chr2-1_0546_misf_G1  (endoplasmic reticulum)

8548. PAS_chr2-1_0546_ER no real function3 (PAS_chr2-1_0546_ERAD3B)
   PAS_chr2-1_0546_misf_G1 → PAS_chr2-1_0546_misf_G2  (endoplasmic reticulum)

8549. PAS_chr2-1_0546_ER no real function4 (PAS_chr2-1_0546_ERAD4B)
   PAS_chr2-1_0546_misf_G2 → PAS_chr2-1_0546_misf_G3  (endoplasmic reticulum)

8550. PAS chr2-1 0546 GPImisfoldII (PAS_chr2-1_0546_ERAD5B)
   PAS_chr2-1_0546_misf_G3 → PAS_chr2-1_0546_misf_G4  (endoplasmic reticulum)

8551. PAS chr2-1 0546 sec Ubc6p Ubc7p Hrd1p Hrd3p Der1p complex (PAS_chr2-1_0546_ERADM_sec_Ubc6p_Ubc7p_Hrd1p_Hrd3p_Der1p_complex)
   PAS_chr2-1_0546_misf_G4 → PAS_chr2-1_0546_misf_G5  (endoplasmic reticulum)

8552. PAS_chr2-1_0546_ERADM2_sec_Ubc6p_Ubc7p_Doa10p_complex
   PAS_chr2-1_0546_misf_G4 → PAS_chr2-1_0546_misf_G5  (endoplasmic reticulum)

8553. PAS_chr2-1_0546_cycle_accumulation
   PAS_chr2-1_0546_misf → PAS_chr2-1_0546_misf2  (endoplasmic reticulum)

8554. PAS chr2-1 0546 cycle accumulation sec acc kar2p complex (PAS_chr2-1_0546_cycle_accumulation_sec_acc_Kar2p_complex)
   60 ATP + 60 H2O + PAS_chr2-1_0546_misf2 → 60 ADP + 60 Phosphate + 60 H+ + PAS_chr2-1_0546_misfolding_acc  (endoplasmic reticulum)

8555. PAS chr2-1 0546 ERAD sec Dsk2p Rad23p Uba1p complex (PAS_chr2-1_0546_ERAD7C_sec_Dsk2p_Rad23p_Uba1p_complex)
   PAS_chr2-1_0546_misf_G6 → PAS_chr2-1_0546_misfolding  (cytoplasm)

8556. PAS_chr2-1_0546_degradation_misfolding_c
   PAS_chr2-1_0546_misfolding → PAS_chr2-1_0546_subunit  (cytoplasm)

8557. r_PAS_chr2-1_0546_subunit_degradation
   261 H2O + 261 ATP + PAS_chr2-1_0546_subunit → 261 H+ + 261 Phosphate + 11 L-Glutamine + 7 L-Glutamate + 261 ADP + 10 L-Methionine + 19 L-Serine + 11 L-Alanine + 5 L-Aspartate + 10 Glycine + 7 L-Asparagine + 10 L-Arginine + 6 L-Tryptophan + 19 L-Phenylalanine + 3 L-Lysine + 9 L-Tyrosine + 6 L-Threonine + 2 L-Cysteine + 26 L-Leucine + 7 L-Histidine + 12 L-Valine + 7 L-Proline + 15 L-Isoleucine  (cytoplasm)

8558. PAS_chr2-1_0546_COPII_TransM_ERGL1B_sec_Sec12p_Sar1p_Sec23p_Sec24p_Bet1p_Bos1p_complex Pre budding complex forming for soluble proteins (PAS_chr2-1_0546_COPII_TransM_ERGL1B_sec_Sec12p_Sar1p_Sec23p_Sec24p_Bet1p_Bos1p_complex)
   H2O + GTP + PAS_chr2-1_0546 → Phosphate + H+ + GDP + PAS_chr2-1_0546_COP_coated  (endoplasmic reticulum)

8559. PAS_chr2-1_0546_COPII_TransM_ERGL1B_sec_Sec12p_Sar1p_Shl23p_Lst1p_Bet1p_Bos1p_complex Pre budding complex forming for soluble proteins (PAS_chr2-1_0546_COPII_TransM_ERGL1B_sec_Sec12p_Sar1p_Shl23p_Lst1p_Bet1p_Bos1p_complex)
   H2O + GTP + PAS_chr2-1_0546 → Phosphate + H+ + GDP + PAS_chr2-1_0546_COP_coated  (endoplasmic reticulum)

8560. PAS_chr2-1_0546 Mature (PAS_chr2-1_0546_Mature)
   PAS_chr2-1_0546 → PAS_chr2-1_0546_mature  (Golgi)

8561. PAS chr2-1 0564 ERAD misfold sec Kar2p complex (PAS_chr2-1_0564_misfold_ERAD_sec_Kar2p_complex)
   6 ATP + 6 H2O + PAS_chr2-1_0564 → 6 ADP + 6 Phosphate + 6 H+ + PAS_chr2-1_0564_misf  (endoplasmic reticulum)

8562. PAS_chr2-1_0564_ERAD2B
   PAS_chr2-1_0564_misf → PAS_chr2-1_0564_misf_G1  (endoplasmic reticulum)

8563. PAS_chr2-1_0564_ER no real function3 (PAS_chr2-1_0564_ERAD3B)
   PAS_chr2-1_0564_misf_G1 → PAS_chr2-1_0564_misf_G2  (endoplasmic reticulum)

8564. PAS_chr2-1_0564_ER no real function4 (PAS_chr2-1_0564_ERAD4B)
   PAS_chr2-1_0564_misf_G2 → PAS_chr2-1_0564_misf_G3  (endoplasmic reticulum)

8565. PAS chr2-1 0564 GPImisfoldII (PAS_chr2-1_0564_ERAD5B)
   PAS_chr2-1_0564_misf_G3 → PAS_chr2-1_0564_misf_G4  (endoplasmic reticulum)

8566. PAS chr2-1 0564 sec Ubc6p Ubc7p Hrd1p Hrd3p Der1p complex (PAS_chr2-1_0564_ERADM_sec_Ubc6p_Ubc7p_Hrd1p_Hrd3p_Der1p_complex)
   PAS_chr2-1_0564_misf_G4 → PAS_chr2-1_0564_misf_G5  (endoplasmic reticulum)

8567. PAS_chr2-1_0564_ERADM2_sec_Ubc6p_Ubc7p_Doa10p_complex
   PAS_chr2-1_0564_misf_G4 → PAS_chr2-1_0564_misf_G5  (endoplasmic reticulum)

8568. PAS_chr2-1_0564_cycle_accumulation
   PAS_chr2-1_0564_misf → PAS_chr2-1_0564_misf2  (endoplasmic reticulum)

8569. PAS chr2-1 0564 cycle accumulation sec acc kar2p complex (PAS_chr2-1_0564_cycle_accumulation_sec_acc_Kar2p_complex)
   60 ATP + 60 H2O + PAS_chr2-1_0564_misf2 → 60 ADP + 60 Phosphate + 60 H+ + PAS_chr2-1_0564_misfolding_acc  (endoplasmic reticulum)

8570. PAS chr2-1 0564 ERAD sec Dsk2p Rad23p Uba1p complex (PAS_chr2-1_0564_ERAD7C_sec_Dsk2p_Rad23p_Uba1p_complex)
   PAS_chr2-1_0564_misf_G6 → PAS_chr2-1_0564_misfolding  (cytoplasm)

8571. PAS_chr2-1_0564_degradation_misfolding_c
   PAS_chr2-1_0564_misfolding → PAS_chr2-1_0564_subunit  (cytoplasm)

8572. r_PAS_chr2-1_0564_subunit_degradation
   254 H2O + 254 ATP + PAS_chr2-1_0564_subunit → 254 H+ + 254 Phosphate + 8 L-Glutamine + 19 L-Glutamate + 254 ADP + 2 L-Methionine + 11 L-Serine + 8 L-Alanine + 10 L-Aspartate + 6 Glycine + 11 L-Asparagine + 12 L-Arginine + 3 L-Tryptophan + 14 L-Phenylalanine + 17 L-Lysine + 7 L-Tyrosine + 14 L-Threonine + 2 L-Cysteine + 18 L-Leucine + 7 L-Histidine + 19 L-Valine + 3 L-Proline + 6 L-Isoleucine  (cytoplasm)

8573. PAS_chr2-1_0564_COPII_TransM_ERGL1B_sec_Sec12p_Sar1p_Sec23p_Sec24p_Bet1p_Bos1p_complex Pre budding complex forming for soluble proteins (PAS_chr2-1_0564_COPII_TransM_ERGL1B_sec_Sec12p_Sar1p_Sec23p_Sec24p_Bet1p_Bos1p_complex)
   H2O + GTP + PAS_chr2-1_0564 → Phosphate + H+ + GDP + PAS_chr2-1_0564_COP_coated  (endoplasmic reticulum)

8574. PAS_chr2-1_0564_COPII_TransM_ERGL1B_sec_Sec12p_Sar1p_Shl23p_Lst1p_Bet1p_Bos1p_complex Pre budding complex forming for soluble proteins (PAS_chr2-1_0564_COPII_TransM_ERGL1B_sec_Sec12p_Sar1p_Shl23p_Lst1p_Bet1p_Bos1p_complex)
   H2O + GTP + PAS_chr2-1_0564 → Phosphate + H+ + GDP + PAS_chr2-1_0564_COP_coated  (endoplasmic reticulum)

8575. PAS_chr2-1_0564 Mature (PAS_chr2-1_0564_Mature)
   PAS_chr2-1_0564 → PAS_chr2-1_0564_mature  (Golgi)

8576. PAS_chr2-1_0572_degradation_misfolding_c
   PAS_chr2-1_0572_misfolding → PAS_chr2-1_0572_subunit  (cytoplasm)

8577. r_PAS_chr2-1_0572_subunit_degradation
   553 H2O + 553 ATP + PAS_chr2-1_0572_subunit → 553 H+ + 553 Phosphate + 13 L-Glutamine + 36 L-Glutamate + 553 ADP + 11 L-Methionine + 30 L-Serine + 35 L-Alanine + 32 L-Aspartate + 30 Glycine + 21 L-Asparagine + 19 L-Arginine + 4 L-Tryptophan + 15 L-Phenylalanine + 38 L-Lysine + 13 L-Tyrosine + 23 L-Threonine + 3 L-Cysteine + 38 L-Leucine + 4 L-Histidine + 22 L-Valine + 19 L-Proline + 21 L-Isoleucine  (cytoplasm)

8578. PAS chr2-1 0572 M8 GLNG Golgi N linked glycosylation I sec Och1p complex (PAS_chr2-1_0572_GLNG_Golgi_N_linked_glycosylation_I_sec_Och1p_complex)
   GDP-D-mannose + PAS_chr2-1_0572_M8 → GDP + PAS_chr2-1_0572_M8_GNG_G1  (Golgi)

8579. PAS chr2-1 0572 M8 GLNG Golgi N linked glycosylation II sec MPOLI complex (PAS_chr2-1_0572_GLNG_Golgi_N_linked_glycosylation_II_sec_MPOLI_complex)
   1.8 GDP-D-mannose + PAS_chr2-1_0572_M8_GNG_G1 → 1.8 GDP + PAS_chr2-1_0572_M8_GNG_G2  (Golgi)

8580. PAS chr2-1 0572 M8 GLNG Golgi N linked glycosylation III sec MPoLII complex (PAS_chr2-1_0572_GLNG_Golgi_N_linked_glycosylation_III_sec_MPoLII_complex)
   6 GDP-D-mannose + PAS_chr2-1_0572_M8_GNG_G2 → 6 GDP + PAS_chr2-1_0572_M8_GNG_G3  (Golgi)

8581. PAS chr2-1 0572 M8 GLNG Golgi N linked glycosylation II sec Mnn2pA complex (PAS_chr2-1_0572_GLNG_Golgi_N_linked_glycosylation_II_sec_Mnn2pA_complex)
   0.2 GDP-D-mannose + PAS_chr2-1_0572_M8_GNG_G3 → 0.2 GDP + PAS_chr2-1_0572_M8_GNG_G4  (Golgi)

8582. PAS_chr2-1_0572_M8_GNG_G4 Mature (PAS_chr2-1_0572_Mature)
   PAS_chr2-1_0572_M8_GNG_G4 → PAS_chr2-1_0572_M8_GNG_G4_mature  (Golgi)

8583. PAS chr2-1 0572 M8 GLNG Golgi N linked glycosylation II sec Mnn2pB complex (PAS_chr2-1_0572_GLNG_Golgi_N_linked_glycosylation_II_sec_Mnn2pB_complex)
   0.2 GDP-D-mannose + PAS_chr2-1_0572_M8_GNG_G3 → 0.2 GDP + PAS_chr2-1_0572_M8_GNG_G4  (Golgi)

8584. PAS chr2-1 0572 M8 GLNG Golgi N linked glycosylation II sec Mnn2pC complex (PAS_chr2-1_0572_GLNG_Golgi_N_linked_glycosylation_II_sec_Mnn2pC_complex)
   0.2 GDP-D-mannose + PAS_chr2-1_0572_M8_GNG_G3 → 0.2 GDP + PAS_chr2-1_0572_M8_GNG_G4  (Golgi)

8585. PAS_chr2-1_0589_degradation_misfolding_c
   PAS_chr2-1_0589_misfolding → PAS_chr2-1_0589_subunit  (cytoplasm)

8586. r_PAS_chr2-1_0589_subunit_degradation
   200 H2O + 200 ATP + PAS_chr2-1_0589_subunit → 200 H+ + 200 Phosphate + 5 L-Glutamine + 10 L-Glutamate + 200 ADP + 2 L-Methionine + 7 L-Serine + 8 L-Alanine + 8 L-Aspartate + 10 Glycine + 11 L-Asparagine + 4 L-Arginine + L-Tryptophan + 7 L-Phenylalanine + 14 L-Lysine + 12 L-Tyrosine + 8 L-Threonine + 20 L-Leucine + 2 L-Histidine + 9 L-Valine + 3 L-Proline + 14 L-Isoleucine  (cytoplasm)

8587. PAS chr2-1 0589 M8 GLNG Golgi N linked glycosylation I sec Och1p complex (PAS_chr2-1_0589_GLNG_Golgi_N_linked_glycosylation_I_sec_Och1p_complex)
   GDP-D-mannose + PAS_chr2-1_0589_M8 → GDP + PAS_chr2-1_0589_M8_GNG_G1  (Golgi)

8588. PAS chr2-1 0589 M8 GLNG Golgi N linked glycosylation II sec MPOLI complex (PAS_chr2-1_0589_GLNG_Golgi_N_linked_glycosylation_II_sec_MPOLI_complex)
   1.8 GDP-D-mannose + PAS_chr2-1_0589_M8_GNG_G1 → 1.8 GDP + PAS_chr2-1_0589_M8_GNG_G2  (Golgi)

8589. PAS chr2-1 0589 M8 GLNG Golgi N linked glycosylation III sec MPoLII complex (PAS_chr2-1_0589_GLNG_Golgi_N_linked_glycosylation_III_sec_MPoLII_complex)
   6 GDP-D-mannose + PAS_chr2-1_0589_M8_GNG_G2 → 6 GDP + PAS_chr2-1_0589_M8_GNG_G3  (Golgi)

8590. PAS chr2-1 0589 M8 GLNG Golgi N linked glycosylation II sec Mnn2pA complex (PAS_chr2-1_0589_GLNG_Golgi_N_linked_glycosylation_II_sec_Mnn2pA_complex)
   0.2 GDP-D-mannose + PAS_chr2-1_0589_M8_GNG_G3 → 0.2 GDP + PAS_chr2-1_0589_M8_GNG_G4  (Golgi)

8591. PAS_chr2-1_0589_M8_GNG_G4 Mature (PAS_chr2-1_0589_Mature)
   PAS_chr2-1_0589_M8_GNG_G4 → PAS_chr2-1_0589_M8_GNG_G4_mature  (Golgi)

8592. PAS chr2-1 0589 M8 GLNG Golgi N linked glycosylation II sec Mnn2pB complex (PAS_chr2-1_0589_GLNG_Golgi_N_linked_glycosylation_II_sec_Mnn2pB_complex)
   0.2 GDP-D-mannose + PAS_chr2-1_0589_M8_GNG_G3 → 0.2 GDP + PAS_chr2-1_0589_M8_GNG_G4  (Golgi)

8593. PAS chr2-1 0589 M8 GLNG Golgi N linked glycosylation II sec Mnn2pC complex (PAS_chr2-1_0589_GLNG_Golgi_N_linked_glycosylation_II_sec_Mnn2pC_complex)
   0.2 GDP-D-mannose + PAS_chr2-1_0589_M8_GNG_G3 → 0.2 GDP + PAS_chr2-1_0589_M8_GNG_G4  (Golgi)

8594. PAS chr2-1 0633 ERAD misfold sec Kar2p complex (PAS_chr2-1_0633_misfold_ERAD_sec_Kar2p_complex)
   5 ATP + 5 H2O + PAS_chr2-1_0633 → 5 ADP + 5 Phosphate + 5 H+ + PAS_chr2-1_0633_misf  (endoplasmic reticulum)

8595. PAS_chr2-1_0633_ERAD2B
   PAS_chr2-1_0633_misf → PAS_chr2-1_0633_misf_G1  (endoplasmic reticulum)

8596. PAS_chr2-1_0633_ER no real function3 (PAS_chr2-1_0633_ERAD3B)
   PAS_chr2-1_0633_misf_G1 → PAS_chr2-1_0633_misf_G2  (endoplasmic reticulum)

8597. PAS_chr2-1_0633_ER no real function4 (PAS_chr2-1_0633_ERAD4B)
   PAS_chr2-1_0633_misf_G2 → PAS_chr2-1_0633_misf_G3  (endoplasmic reticulum)

8598. PAS chr2-1 0633 GPImisfoldII (PAS_chr2-1_0633_ERAD5B)
   PAS_chr2-1_0633_misf_G3 → PAS_chr2-1_0633_misf_G4  (endoplasmic reticulum)

8599. PAS_chr2-1_0633_Survaliancecplx formation of misfoled protein_Yos9p_Hrd3p_Hrd1p_Usa1p_Der1p (PAS_chr2-1_0633_ERADL_sec_Ubc6p_Ubc7p_Yos9p_Hrd1p_Hrd3p_Der1p_Usa1p_complex)
   PAS_chr2-1_0633_misf_G4 → PAS_chr2-1_0633_misf_G5  (endoplasmic reticulum)

8600. PAS_chr2-1_0633_cycle_accumulation
   PAS_chr2-1_0633_misf → PAS_chr2-1_0633_misf2  (endoplasmic reticulum)

8601. PAS chr2-1 0633 cycle accumulation sec acc kar2p complex (PAS_chr2-1_0633_cycle_accumulation_sec_acc_Kar2p_complex)
   50 ATP + 50 H2O + PAS_chr2-1_0633_misf2 → 50 ADP + 50 Phosphate + 50 H+ + PAS_chr2-1_0633_misfolding_acc  (endoplasmic reticulum)

8602. PAS chr2-1 0633 ERAD sec Dsk2p Rad23p Uba1p complex (PAS_chr2-1_0633_ERAD7C_sec_Dsk2p_Rad23p_Uba1p_complex)
   PAS_chr2-1_0633_misf_G6 → PAS_chr2-1_0633_misfolding  (cytoplasm)

8603. PAS_chr2-1_0633_degradation_misfolding_c
   PAS_chr2-1_0633_misfolding → PAS_chr2-1_0633_subunit  (cytoplasm)

8604. r_PAS_chr2-1_0633_subunit_degradation
   236 H2O + 236 ATP + PAS_chr2-1_0633_subunit → 236 H+ + 236 Phosphate + 8 L-Glutamine + 11 L-Glutamate + 236 ADP + 2 L-Methionine + 17 L-Serine + 4 L-Alanine + 11 L-Aspartate + 8 Glycine + 12 L-Asparagine + 10 L-Arginine + 2 L-Tryptophan + 11 L-Phenylalanine + 11 L-Lysine + 6 L-Tyrosine + 14 L-Threonine + 2 L-Cysteine + 10 L-Leucine + 6 L-Histidine + 22 L-Valine + 6 L-Proline + 10 L-Isoleucine  (cytoplasm)

8605. PAS_chr2-1_0633_s_COPII_normal_ERGL1A_sec_Sec12p_Sar1p_Sec23p_Sec24p_Erv29p_Bet1p_Bos1p_complex Pre budding complex forming for soluble proteins (PAS_chr2-1_0633_COPII_normal_ERGL1A_sec_Sec12p_Sar1p_Sec23p_Sec24p_Erv29p_Bet1p_Bos1p_complex)
   H2O + GTP + PAS_chr2-1_0633 → Phosphate + H+ + GDP + PAS_chr2-1_0633_COP_coated  (endoplasmic reticulum)

8606. PAS_chr2-1_0633_s_COPII_normal_ERGL1A_sec_Sec12p_Sar1p_Shl23p_Lst1p_Erv29p_Bet1p_Bos1p_complex Pre budding complex forming for soluble proteins (PAS_chr2-1_0633_COPII_normal_ERGL1A_sec_Sec12p_Sar1p_Shl23p_Lst1p_Erv29p_Bet1p_Bos1p_complex)
   H2O + GTP + PAS_chr2-1_0633 → Phosphate + H+ + GDP + PAS_chr2-1_0633_COP_coated  (endoplasmic reticulum)

8607. PAS_chr2-1_0633 Mature (PAS_chr2-1_0633_Mature)
   PAS_chr2-1_0633 → PAS_chr2-1_0633_mature  (Golgi)

8608. PAS_chr2-1_0636_degradation_misfolding_c
   PAS_chr2-1_0636_misfolding → PAS_chr2-1_0636_subunit  (cytoplasm)

8609. r_PAS_chr2-1_0636_subunit_degradation
   288 H2O + 288 ATP + PAS_chr2-1_0636_subunit → 288 H+ + 288 Phosphate + 11 L-Glutamine + 13 L-Glutamate + 288 ADP + 5 L-Methionine + 14 L-Serine + 7 L-Alanine + 15 L-Aspartate + 10 Glycine + 20 L-Asparagine + 6 L-Arginine + 2 L-Tryptophan + 14 L-Phenylalanine + 16 L-Lysine + 7 L-Tyrosine + 10 L-Threonine + 4 L-Cysteine + 30 L-Leucine + 7 L-Histidine + 10 L-Valine + 7 L-Proline + 15 L-Isoleucine  (cytoplasm)

8610. PAS chr2-1 0636 M8 GLNG Golgi N linked glycosylation I sec Och1p complex (PAS_chr2-1_0636_GLNG_Golgi_N_linked_glycosylation_I_sec_Och1p_complex)
   GDP-D-mannose + PAS_chr2-1_0636_M8 → GDP + PAS_chr2-1_0636_M8_GNG_G1  (Golgi)

8611. PAS chr2-1 0636 M8 GLNG Golgi N linked glycosylation II sec MPOLI complex (PAS_chr2-1_0636_GLNG_Golgi_N_linked_glycosylation_II_sec_MPOLI_complex)
   1.8 GDP-D-mannose + PAS_chr2-1_0636_M8_GNG_G1 → 1.8 GDP + PAS_chr2-1_0636_M8_GNG_G2  (Golgi)

8612. PAS chr2-1 0636 M8 GLNG Golgi N linked glycosylation III sec MPoLII complex (PAS_chr2-1_0636_GLNG_Golgi_N_linked_glycosylation_III_sec_MPoLII_complex)
   6 GDP-D-mannose + PAS_chr2-1_0636_M8_GNG_G2 → 6 GDP + PAS_chr2-1_0636_M8_GNG_G3  (Golgi)

8613. PAS chr2-1 0636 M8 GLNG Golgi N linked glycosylation II sec Mnn2pA complex (PAS_chr2-1_0636_GLNG_Golgi_N_linked_glycosylation_II_sec_Mnn2pA_complex)
   0.2 GDP-D-mannose + PAS_chr2-1_0636_M8_GNG_G3 → 0.2 GDP + PAS_chr2-1_0636_M8_GNG_G4  (Golgi)

8614. PAS_chr2-1_0636_M8_GNG_G4 Mature (PAS_chr2-1_0636_Mature)
   PAS_chr2-1_0636_M8_GNG_G4 → PAS_chr2-1_0636_M8_GNG_G4_mature  (Golgi)

8615. PAS chr2-1 0636 M8 GLNG Golgi N linked glycosylation II sec Mnn2pB complex (PAS_chr2-1_0636_GLNG_Golgi_N_linked_glycosylation_II_sec_Mnn2pB_complex)
   0.2 GDP-D-mannose + PAS_chr2-1_0636_M8_GNG_G3 → 0.2 GDP + PAS_chr2-1_0636_M8_GNG_G4  (Golgi)

8616. PAS chr2-1 0636 M8 GLNG Golgi N linked glycosylation II sec Mnn2pC complex (PAS_chr2-1_0636_GLNG_Golgi_N_linked_glycosylation_II_sec_Mnn2pC_complex)
   0.2 GDP-D-mannose + PAS_chr2-1_0636_M8_GNG_G3 → 0.2 GDP + PAS_chr2-1_0636_M8_GNG_G4  (Golgi)

8617. PAS chr2-1 0644 ERAD misfold sec Kar2p complex (PAS_chr2-1_0644_misfold_ERAD_sec_Kar2p_complex)
   7 ATP + 7 H2O + PAS_chr2-1_0644 → 7 ADP + 7 Phosphate + 7 H+ + PAS_chr2-1_0644_misf  (endoplasmic reticulum)

8618. PAS_chr2-1_0644_ERAD2B
   PAS_chr2-1_0644_misf → PAS_chr2-1_0644_misf_G1  (endoplasmic reticulum)

8619. PAS_chr2-1_0644_ER no real function3 (PAS_chr2-1_0644_ERAD3B)
   PAS_chr2-1_0644_misf_G1 → PAS_chr2-1_0644_misf_G2  (endoplasmic reticulum)

8620. PAS_chr2-1_0644_ER no real function4 (PAS_chr2-1_0644_ERAD4B)
   PAS_chr2-1_0644_misf_G2 → PAS_chr2-1_0644_misf_G3  (endoplasmic reticulum)

8621. PAS chr2-1 0644 GPImisfoldII (PAS_chr2-1_0644_ERAD5B)
   PAS_chr2-1_0644_misf_G3 → PAS_chr2-1_0644_misf_G4  (endoplasmic reticulum)

8622. PAS_chr2-1_0644_Survaliancecplx formation of misfoled protein_Yos9p_Hrd3p_Hrd1p_Usa1p_Der1p (PAS_chr2-1_0644_ERADL_sec_Ubc6p_Ubc7p_Yos9p_Hrd1p_Hrd3p_Der1p_Usa1p_complex)
   PAS_chr2-1_0644_misf_G4 → PAS_chr2-1_0644_misf_G5  (endoplasmic reticulum)

8623. PAS_chr2-1_0644_cycle_accumulation
   PAS_chr2-1_0644_misf → PAS_chr2-1_0644_misf2  (endoplasmic reticulum)

8624. PAS chr2-1 0644 cycle accumulation sec acc kar2p complex (PAS_chr2-1_0644_cycle_accumulation_sec_acc_Kar2p_complex)
   70 ATP + 70 H2O + PAS_chr2-1_0644_misf2 → 70 ADP + 70 Phosphate + 70 H+ + PAS_chr2-1_0644_misfolding_acc  (endoplasmic reticulum)

8625. PAS chr2-1 0644 ERAD sec Dsk2p Rad23p Uba1p complex (PAS_chr2-1_0644_ERAD7C_sec_Dsk2p_Rad23p_Uba1p_complex)
   PAS_chr2-1_0644_misf_G6 → PAS_chr2-1_0644_misfolding  (cytoplasm)

8626. PAS_chr2-1_0644_degradation_misfolding_c
   PAS_chr2-1_0644_misfolding → PAS_chr2-1_0644_subunit  (cytoplasm)

8627. r_PAS_chr2-1_0644_subunit_degradation
   386 H2O + 386 ATP + PAS_chr2-1_0644_subunit → 386 H+ + 386 Phosphate + 7 L-Glutamine + 26 L-Glutamate + 386 ADP + 3 L-Methionine + 24 L-Serine + 46 L-Alanine + 25 L-Aspartate + 10 Glycine + 13 L-Asparagine + 13 L-Arginine + 3 L-Tryptophan + 16 L-Phenylalanine + 29 L-Lysine + 14 L-Tyrosine + 5 L-Threonine + 6 L-Cysteine + 28 L-Leucine + 3 L-Histidine + 8 L-Valine + 6 L-Proline + 13 L-Isoleucine  (cytoplasm)

8628. PAS_chr2-1_0644_s_COPII_normal_ERGL1A_sec_Sec12p_Sar1p_Sec23p_Sec24p_Erv29p_Bet1p_Bos1p_complex Pre budding complex forming for soluble proteins (PAS_chr2-1_0644_COPII_normal_ERGL1A_sec_Sec12p_Sar1p_Sec23p_Sec24p_Erv29p_Bet1p_Bos1p_complex)
   H2O + GTP + PAS_chr2-1_0644 → Phosphate + H+ + GDP + PAS_chr2-1_0644_COP_coated  (endoplasmic reticulum)

8629. PAS_chr2-1_0644_s_COPII_normal_ERGL1A_sec_Sec12p_Sar1p_Shl23p_Lst1p_Erv29p_Bet1p_Bos1p_complex Pre budding complex forming for soluble proteins (PAS_chr2-1_0644_COPII_normal_ERGL1A_sec_Sec12p_Sar1p_Shl23p_Lst1p_Erv29p_Bet1p_Bos1p_complex)
   H2O + GTP + PAS_chr2-1_0644 → Phosphate + H+ + GDP + PAS_chr2-1_0644_COP_coated  (endoplasmic reticulum)

8630. PAS_chr2-1_0644 Mature (PAS_chr2-1_0644_Mature)
   PAS_chr2-1_0644 → PAS_chr2-1_0644_mature  (Golgi)

8631. PAS_chr2-1_0699_degradation_misfolding_c
   PAS_chr2-1_0699_misfolding → PAS_chr2-1_0699_subunit  (cytoplasm)

8632. r_PAS_chr2-1_0699_subunit_degradation
   1376 H2O + 1376 ATP + PAS_chr2-1_0699_subunit → 1376 H+ + 1376 Phosphate + 41 L-Glutamine + 52 L-Glutamate + 1376 ADP + 23 L-Methionine + 118 L-Serine + 48 L-Alanine + 42 L-Aspartate + 41 Glycine + 56 L-Asparagine + 43 L-Arginine + 13 L-Tryptophan + 60 L-Phenylalanine + 43 L-Lysine + 46 L-Tyrosine + 54 L-Threonine + 14 L-Cysteine + 137 L-Leucine + 25 L-Histidine + 77 L-Valine + 55 L-Proline + 72 L-Isoleucine  (cytoplasm)

8633. PAS chr2-1 0699 M8 GLNG Golgi N linked glycosylation I sec Och1p complex (PAS_chr2-1_0699_GLNG_Golgi_N_linked_glycosylation_I_sec_Och1p_complex)
   4 GDP-D-mannose + PAS_chr2-1_0699_M8 → 4 GDP + PAS_chr2-1_0699_M8_GNG_G1  (Golgi)

8634. PAS chr2-1 0699 M8 GLNG Golgi N linked glycosylation II sec MPOLI complex (PAS_chr2-1_0699_GLNG_Golgi_N_linked_glycosylation_II_sec_MPOLI_complex)
   7.2 GDP-D-mannose + PAS_chr2-1_0699_M8_GNG_G1 → 7.2 GDP + PAS_chr2-1_0699_M8_GNG_G2  (Golgi)

8635. PAS chr2-1 0699 M8 GLNG Golgi N linked glycosylation III sec MPoLII complex (PAS_chr2-1_0699_GLNG_Golgi_N_linked_glycosylation_III_sec_MPoLII_complex)
   24 GDP-D-mannose + PAS_chr2-1_0699_M8_GNG_G2 → 24 GDP + PAS_chr2-1_0699_M8_GNG_G3  (Golgi)

8636. PAS chr2-1 0699 M8 GLNG Golgi N linked glycosylation II sec Mnn2pA complex (PAS_chr2-1_0699_GLNG_Golgi_N_linked_glycosylation_II_sec_Mnn2pA_complex)
   0.8 GDP-D-mannose + PAS_chr2-1_0699_M8_GNG_G3 → 0.8 GDP + PAS_chr2-1_0699_M8_GNG_G4  (Golgi)

8637. PAS_chr2-1_0699_M8_GNG_G4 Mature (PAS_chr2-1_0699_Mature)
   PAS_chr2-1_0699_M8_GNG_G4 → PAS_chr2-1_0699_M8_GNG_G4_mature  (Golgi)

8638. PAS chr2-1 0699 M8 GLNG Golgi N linked glycosylation II sec Mnn2pB complex (PAS_chr2-1_0699_GLNG_Golgi_N_linked_glycosylation_II_sec_Mnn2pB_complex)
   0.8 GDP-D-mannose + PAS_chr2-1_0699_M8_GNG_G3 → 0.8 GDP + PAS_chr2-1_0699_M8_GNG_G4  (Golgi)

8639. PAS chr2-1 0699 M8 GLNG Golgi N linked glycosylation II sec Mnn2pC complex (PAS_chr2-1_0699_GLNG_Golgi_N_linked_glycosylation_II_sec_Mnn2pC_complex)
   0.8 GDP-D-mannose + PAS_chr2-1_0699_M8_GNG_G3 → 0.8 GDP + PAS_chr2-1_0699_M8_GNG_G4  (Golgi)

8640. PAS_chr2-1_0772_degradation_misfolding_c
   PAS_chr2-1_0772_misfolding → PAS_chr2-1_0772_subunit  (cytoplasm)

8641. r_PAS_chr2-1_0772_subunit_degradation
   564 H2O + 564 ATP + PAS_chr2-1_0772_subunit → 564 H+ + 564 Phosphate + 15 L-Glutamine + 26 L-Glutamate + 564 ADP + 13 L-Methionine + 33 L-Serine + 23 L-Alanine + 31 L-Aspartate + 28 Glycine + 19 L-Asparagine + 19 L-Arginine + 8 L-Tryptophan + 27 L-Phenylalanine + 25 L-Lysine + 17 L-Tyrosine + 19 L-Threonine + 2 L-Cysteine + 45 L-Leucine + 14 L-Histidine + 28 L-Valine + 20 L-Proline + 23 L-Isoleucine  (cytoplasm)

8642. PAS chr2-1 0772 M8 GLNG Golgi N linked glycosylation I sec Och1p complex (PAS_chr2-1_0772_GLNG_Golgi_N_linked_glycosylation_I_sec_Och1p_complex)
   GDP-D-mannose + PAS_chr2-1_0772_M8 → GDP + PAS_chr2-1_0772_M8_GNG_G1  (Golgi)

8643. PAS chr2-1 0772 M8 GLNG Golgi N linked glycosylation II sec MPOLI complex (PAS_chr2-1_0772_GLNG_Golgi_N_linked_glycosylation_II_sec_MPOLI_complex)
   1.8 GDP-D-mannose + PAS_chr2-1_0772_M8_GNG_G1 → 1.8 GDP + PAS_chr2-1_0772_M8_GNG_G2  (Golgi)

8644. PAS chr2-1 0772 M8 GLNG Golgi N linked glycosylation III sec MPoLII complex (PAS_chr2-1_0772_GLNG_Golgi_N_linked_glycosylation_III_sec_MPoLII_complex)
   6 GDP-D-mannose + PAS_chr2-1_0772_M8_GNG_G2 → 6 GDP + PAS_chr2-1_0772_M8_GNG_G3  (Golgi)

8645. PAS chr2-1 0772 M8 GLNG Golgi N linked glycosylation II sec Mnn2pA complex (PAS_chr2-1_0772_GLNG_Golgi_N_linked_glycosylation_II_sec_Mnn2pA_complex)
   0.2 GDP-D-mannose + PAS_chr2-1_0772_M8_GNG_G3 → 0.2 GDP + PAS_chr2-1_0772_M8_GNG_G4  (Golgi)

8646. PAS_chr2-1_0772_M8_GNG_G4 Mature (PAS_chr2-1_0772_Mature)
   PAS_chr2-1_0772_M8_GNG_G4 → PAS_chr2-1_0772_M8_GNG_G4_mature  (Golgi)

8647. PAS chr2-1 0772 M8 GLNG Golgi N linked glycosylation II sec Mnn2pB complex (PAS_chr2-1_0772_GLNG_Golgi_N_linked_glycosylation_II_sec_Mnn2pB_complex)
   0.2 GDP-D-mannose + PAS_chr2-1_0772_M8_GNG_G3 → 0.2 GDP + PAS_chr2-1_0772_M8_GNG_G4  (Golgi)

8648. PAS chr2-1 0772 M8 GLNG Golgi N linked glycosylation II sec Mnn2pC complex (PAS_chr2-1_0772_GLNG_Golgi_N_linked_glycosylation_II_sec_Mnn2pC_complex)
   0.2 GDP-D-mannose + PAS_chr2-1_0772_M8_GNG_G3 → 0.2 GDP + PAS_chr2-1_0772_M8_GNG_G4  (Golgi)

8649. PAS chr2-2 0087 ERAD misfold sec Kar2p complex (PAS_chr2-2_0087_misfold_ERAD_sec_Kar2p_complex)
   5 ATP + 5 H2O + PAS_chr2-2_0087 → 5 ADP + 5 Phosphate + 5 H+ + PAS_chr2-2_0087_misf  (endoplasmic reticulum)

8650. PAS_chr2-2_0087_ERAD2B
   PAS_chr2-2_0087_misf → PAS_chr2-2_0087_misf_G1  (endoplasmic reticulum)

8651. PAS_chr2-2_0087_ER no real function3 (PAS_chr2-2_0087_ERAD3B)
   PAS_chr2-2_0087_misf_G1 → PAS_chr2-2_0087_misf_G2  (endoplasmic reticulum)

8652. PAS_chr2-2_0087_ER no real function4 (PAS_chr2-2_0087_ERAD4B)
   PAS_chr2-2_0087_misf_G2 → PAS_chr2-2_0087_misf_G3  (endoplasmic reticulum)

8653. PAS chr2-2 0087 GPImisfoldII (PAS_chr2-2_0087_ERAD5B)
   PAS_chr2-2_0087_misf_G3 → PAS_chr2-2_0087_misf_G4  (endoplasmic reticulum)

8654. PAS_chr2-2_0087_Survaliancecplx formation of misfoled protein_Yos9p_Hrd3p_Hrd1p_Usa1p_Der1p (PAS_chr2-2_0087_ERADL_sec_Ubc6p_Ubc7p_Yos9p_Hrd1p_Hrd3p_Der1p_Usa1p_complex)
   PAS_chr2-2_0087_misf_G4 → PAS_chr2-2_0087_misf_G5  (endoplasmic reticulum)

8655. PAS_chr2-2_0087_cycle_accumulation
   PAS_chr2-2_0087_misf → PAS_chr2-2_0087_misf2  (endoplasmic reticulum)

8656. PAS chr2-2 0087 cycle accumulation sec acc kar2p complex (PAS_chr2-2_0087_cycle_accumulation_sec_acc_Kar2p_complex)
   50 ATP + 50 H2O + PAS_chr2-2_0087_misf2 → 50 ADP + 50 Phosphate + 50 H+ + PAS_chr2-2_0087_misfolding_acc  (endoplasmic reticulum)

8657. PAS chr2-2 0087 ERAD sec Dsk2p Rad23p Uba1p complex (PAS_chr2-2_0087_ERAD7C_sec_Dsk2p_Rad23p_Uba1p_complex)
   PAS_chr2-2_0087_misf_G6 → PAS_chr2-2_0087_misfolding  (cytoplasm)

8658. PAS_chr2-2_0087_degradation_misfolding_c
   PAS_chr2-2_0087_misfolding → PAS_chr2-2_0087_subunit  (cytoplasm)

8659. r_PAS_chr2-2_0087_subunit_degradation
   235 H2O + 235 ATP + PAS_chr2-2_0087_subunit → 235 H+ + 235 Phosphate + 6 L-Glutamine + 12 L-Glutamate + 235 ADP + 5 L-Methionine + 9 L-Serine + 12 L-Alanine + 11 L-Aspartate + 12 Glycine + 13 L-Asparagine + 10 L-Arginine + 4 L-Tryptophan + 8 L-Phenylalanine + 10 L-Lysine + 5 L-Tyrosine + 9 L-Threonine + L-Cysteine + 24 L-Leucine + 4 L-Histidine + 13 L-Valine + 4 L-Proline + 10 L-Isoleucine  (cytoplasm)

8660. PAS_chr2-2_0087_s_COPII_normal_ERGL1A_sec_Sec12p_Sar1p_Sec23p_Sec24p_Erv29p_Bet1p_Bos1p_complex Pre budding complex forming for soluble proteins (PAS_chr2-2_0087_COPII_normal_ERGL1A_sec_Sec12p_Sar1p_Sec23p_Sec24p_Erv29p_Bet1p_Bos1p_complex)
   H2O + GTP + PAS_chr2-2_0087 → Phosphate + H+ + GDP + PAS_chr2-2_0087_COP_coated  (endoplasmic reticulum)